A KEGG organism pathway
Organism: Staphylococcus aureus subsp. aureus MW2 (CA-MRSA) (Prokaryotes > Bacteria > Bacilli > Staphylococcus)
The steps and any description are KEGG's general ones. This genome's genes are matched to them by orthology.

Reaction sequence 1
1. GTP => 2,5-Diamino-6-(5-phospho-D-ribosylamino)pyrimidin-4(3H)-one. GTP + 4 H2O <=> Formate + 2,5-Diamino-6-(5-phospho-D-ribosylamino)pyrimidin-4(3H)-one + 2 Orthophosphate (R00425, EC 3.5.4.25). Catalysed by 3,4-dihydroxy 2-butanone 4-phosphate synthase / GTP cyclohydrolase II: ribA (MW1709).
2. 2,5-Diamino-6-(5-phospho-D-ribosylamino)pyrimidin-4(3H)-one => 5-Amino-6-(5'-phosphoribosylamino)uracil. 2,5-Diamino-6-(5-phospho-D-ribosylamino)pyrimidin-4(3H)-one + H2O <=> 5-Amino-6-(5'-phosphoribosylamino)uracil + Ammonia (R03459, EC 3.5.4.26). Catalysed by diaminohydroxyphosphoribosylaminopyrimidine deaminase / 5-amino-6-(5-phosphoribosylamino)uracil reductase: ribD (MW1711).
3. 5-Amino-6-(5'-phosphoribosylamino)uracil => 5-Amino-6-(5'-phospho-D-ribitylamino)uracil. 5-Amino-6-(5'-phospho-D-ribitylamino)uracil + NADP+ <=> 5-Amino-6-(5'-phosphoribosylamino)uracil + NADPH + H+ (R03458, EC 1.1.1.193). Catalysed by diaminohydroxyphosphoribosylaminopyrimidine deaminase / 5-amino-6-(5-phosphoribosylamino)uracil reductase: ribD.
4. 5-Amino-6-(5'-phospho-D-ribitylamino)uracil => 5-Amino-6-(1-D-ribitylamino)uracil. 5-Amino-6-(5'-phospho-D-ribitylamino)uracil + H2O <=> 5-Amino-6-(1-D-ribitylamino)uracil + Orthophosphate (R07280, EC 3.1.3.104). Catalysed by 5-amino-6-(5-phospho-D-ribitylamino)uracil phosphatase: MW0853.
5. New starting compound: D-Ribulose 5-phosphate => L-3,4-Dihydroxybutan-2-one 4-phosphate. D-Ribulose 5-phosphate <=> L-3,4-Dihydroxybutan-2-one 4-phosphate + Formate (R07281, EC 4.1.99.12). Catalysed by 3,4-dihydroxy 2-butanone 4-phosphate synthase / GTP cyclohydrolase II: ribA.
6. 5-Amino-6-(1-D-ribitylamino)uracil + L-3,4-Dihydroxybutan-2-one 4-phosphate => 6,7-Dimethyl-8-(D-ribityl)lumazine. 5-Amino-6-(1-D-ribitylamino)uracil + L-3,4-Dihydroxybutan-2-one 4-phosphate <=> 6,7-Dimethyl-8-(D-ribityl)lumazine + 2 H2O + Orthophosphate (R04457, EC 2.5.1.78). Catalysed by 6,7-dimethyl-8-ribityllumazine synthase: ribH (MW1708).
7. 6,7-Dimethyl-8-(D-ribityl)lumazine => Riboflavin. 2 6,7-Dimethyl-8-(D-ribityl)lumazine <=> Riboflavin + 5-Amino-6-(1-D-ribitylamino)uracil (R00066, EC 2.5.1.9). Catalysed by riboflavin synthase: ribB (MW1710).
8. Riboflavin => FMN. ATP + Riboflavin <=> ADP + FMN (R00549, EC 2.7.1.26). Catalysed by riboflavin kinase / FMN adenylyltransferase: ribC (MW1155).
9. FMN => FAD. ATP + FMN <=> Diphosphate + FAD (R00161, EC 2.7.7.2). Catalysed by riboflavin kinase / FMN adenylyltransferase: ribC.

Reaction sequence 2
1. Chorismate <=> Isochorismate (R01717, EC 5.4.4.2). Catalysed by menaquinone-specific isochorismate synthase: ORFID:MW0926 (MW0926).
2. Isochorismate => 2-Succinyl-5-enolpyruvyl-6-hydroxy-3-cyclohexene-1-carboxylate. Isochorismate + 2-Oxoglutarate <=> 2-Succinyl-5-enolpyruvyl-6-hydroxy-3-cyclohexene-1-carboxylate + CO2 (R08165, EC 2.2.1.9). Catalysed by 2-succinyl-5-enolpyruvyl-6-hydroxy-3-cyclohexene-1-carboxylate synthase: menD (MW0927).
3. 2-Succinyl-5-enolpyruvyl-6-hydroxy-3-cyclohexene-1-carboxylate => (1R,6R)-6-Hydroxy-2-succinylcyclohexa-2,4-diene-1-carboxylate. 2-Succinyl-5-enolpyruvyl-6-hydroxy-3-cyclohexene-1-carboxylate <=> (1R,6R)-6-Hydroxy-2-succinylcyclohexa-2,4-diene-1-carboxylate + Pyruvate (R08166, EC 4.2.99.20). Catalysed by 2-succinyl-6-hydroxy-2,4-cyclohexadiene-1-carboxylate synthase: MW0928.
4. (1R,6R)-6-Hydroxy-2-succinylcyclohexa-2,4-diene-1-carboxylate => 2-Succinylbenzoate. 2-Succinylbenzoate + H2O <=> (1R,6R)-6-Hydroxy-2-succinylcyclohexa-2,4-diene-1-carboxylate (R04031, EC 4.2.1.113). Catalysed by o-succinylbenzoate synthase: menC (MW1734).
5. 2-Succinylbenzoate => 2-Succinylbenzoyl-CoA. ATP + 2-Succinylbenzoate + CoA <=> AMP + Diphosphate + 2-Succinylbenzoyl-CoA (R04030, EC 6.2.1.26). Catalysed by o-succinylbenzoate---CoA ligase: menE (MW1735).
6. 2-Succinylbenzoyl-CoA => 1,4-Dihydroxy-2-naphthoyl-CoA. 2-Succinylbenzoyl-CoA <=> 1,4-Dihydroxy-2-naphthoyl-CoA + H2O (R07263, EC 4.1.3.36). Catalysed by naphthoate synthase: menB (MW0929).
7. 1,4-Dihydroxy-2-naphthoyl-CoA => 1,4-Dihydroxy-2-naphthoate. 1,4-Dihydroxy-2-naphthoyl-CoA + H2O <=> 1,4-Dihydroxy-2-naphthoate + CoA (R07262, EC 3.1.2.28). Catalysed by 1,4-dihydroxy-2-naphthoyl-CoA hydrolase: MW0826.
8. 1,4-Dihydroxy-2-naphthoate + all-trans-Polyprenyl diphosphate => Demethylmenaquinol. all-trans-Polyprenyl diphosphate + 1,4-Dihydroxy-2-naphthoate <=> Demethylmenaquinol + Diphosphate + CO2 (R10757, EC 2.5.1.74). Catalysed by 1,4-dihydroxy-2-naphthoate polyprenyltransferase: ORFID:MW0925 (MW0925).
9. Demethylmenaquinol => Menaquinol. Demethylmenaquinol + S-Adenosyl-L-methionine <=> Menaquinol + S-Adenosyl-L-homocysteine (R09736, EC 2.1.1.163). Catalysed by demethylmenaquinone methyltransferase / 2-methoxy-6-polyprenyl-1,4-benzoquinol methylase: gerCB (MW1360).

Reaction sequence 3
1. L-Glutamyl-tRNA(Glu) => (S)-4-Amino-5-oxopentanoate. L-Glutamyl-tRNA(Glu) + NADPH + H+ <=> (S)-4-Amino-5-oxopentanoate + tRNA(Glu) + NADP+ (R04109, EC 1.2.1.70). Catalysed by glutamyl-tRNA reductase: hemA (MW1616).
2. (S)-4-Amino-5-oxopentanoate => 5-Aminolevulinate. 5-Aminolevulinate <=> (S)-4-Amino-5-oxopentanoate (R02272, EC 5.4.3.8). Catalysed by glutamate-1-semialdehyde 2,1-aminomutase: hemL (MW1611), gsaB (MW1804).
3. 5-Aminolevulinate => Porphobilinogen. 2 5-Aminolevulinate <=> Porphobilinogen + 2 H2O (R00036, EC 4.2.1.24). Catalysed by porphobilinogen synthase: hemB (MW1612).
4. Porphobilinogen => Hydroxymethylbilane. 4 Porphobilinogen + H2O <=> Hydroxymethylbilane + 4 Ammonia (R00084, EC 2.5.1.61). Catalysed by hydroxymethylbilane synthase: hemC (MW1614).
5. Hydroxymethylbilane => Uroporphyrinogen III. Hydroxymethylbilane <=> Uroporphyrinogen III + H2O (R03165, EC 4.2.1.75). Catalysed by uroporphyrinogen-III synthase: hemD (MW1613).
6. Uroporphyrinogen III => Coproporphyrinogen III. Uroporphyrinogen III <=> Coproporphyrinogen III + 4 CO2 (R03197, EC 4.1.1.37). Catalysed by uroporphyrinogen decarboxylase: hemE (MW1774).
7. Coproporphyrinogen III => Coproporphyrin III. Coproporphyrinogen III + 3 Oxygen <=> Coproporphyrin III + 3 Hydrogen peroxide (R04178, EC 1.3.3.15). Catalysed by protoporphyrinogen/coproporphyrinogen III oxidase: hemY (MW1772).
8. Coproporphyrin III => Fe-coproporphyrin III. Fe-coproporphyrin III + 2 H+ <=> Coproporphyrin III + Fe2+ (R11329, EC 4.99.1.9). Catalysed by protoporphyrin/coproporphyrin ferrochelatase: hemH (MW1773).
9. Fe-coproporphyrin III => Heme. Fe-coproporphyrin III + 2 Hydrogen peroxide <=> Heme + 2 CO2 + 4 H2O (R11522, EC 1.3.98.5). Catalysed by hydrogen peroxide-dependent heme synthase: MW0542.

Reaction sequence 4 (genes listed for only part of it)
1. GTP => Formamidopyrimidine nucleoside triphosphate. GTP + H2O <=> Formamidopyrimidine nucleoside triphosphate (R00428, EC 3.5.4.16). Catalysed by GTP cyclohydrolase IB: MW0521.
2. Formamidopyrimidine nucleoside triphosphate => 2,5-Diaminopyrimidine nucleoside triphosphate. Formamidopyrimidine nucleoside triphosphate + H2O <=> 2,5-Diaminopyrimidine nucleoside triphosphate + Formate (R05046, EC 3.5.4.16). Catalysed by GTP cyclohydrolase IB: MW0521.
3. 2,5-Diaminopyrimidine nucleoside triphosphate <=> 2,5-Diamino-6-(5'-triphosphoryl-3',4'-trihydroxy-2'-oxopentyl)-amino-4-oxopyrimidine (R05048, EC 3.5.4.16). Catalysed by GTP cyclohydrolase IB: MW0521.
4. 2,5-Diamino-6-(5'-triphosphoryl-3',4'-trihydroxy-2'-oxopentyl)-amino-4-oxopyrimidine => 7,8-Dihydroneopterin 3'-triphosphate. 7,8-Dihydroneopterin 3'-triphosphate + H2O <=> 2,5-Diamino-6-(5'-triphosphoryl-3',4'-trihydroxy-2'-oxopentyl)-amino-4-oxopyrimidine (R04639, EC 3.5.4.16). Catalysed by GTP cyclohydrolase IB: MW0521.
5. 7,8-Dihydroneopterin 3'-triphosphate => Dihydroneopterin phosphate. Reaction R04638. No gene is listed for this step.
6. Dihydroneopterin phosphate => 7,8-Dihydroneopterin. Reaction R04621. No gene is listed for this step.
* Alternative to steps 5-6: 7,8-Dihydroneopterin 3'-triphosphate => 7,8-Dihydroneopterin. 7,8-Dihydroneopterin 3'-triphosphate + 3 H2O <=> 7,8-Dihydroneopterin + 3 Orthophosphate (R04620, EC 3.1.3.1). Catalysed by alkaline phosphatase: phoB (MW2547).
7. 7,8-Dihydroneopterin => 6-(Hydroxymethyl)-7,8-dihydropterin. 7,8-Dihydroneopterin <=> Glycolaldehyde + 6-(Hydroxymethyl)-7,8-dihydropterin (R03504, EC 4.1.2.25). Catalysed by 7,8-dihydroneopterin aldolase/epimerase/oxygenase: folB (MW0470).
8. 6-(Hydroxymethyl)-7,8-dihydropterin => 6-Hydroxymethyl-7,8-dihydropterin diphosphate. ATP + 6-(Hydroxymethyl)-7,8-dihydropterin <=> AMP + 6-Hydroxymethyl-7,8-dihydropterin diphosphate (R03503, EC 2.7.6.3). Catalysed by 2-amino-4-hydroxy-6-hydroxymethyldihydropteridine diphosphokinase: folK (MW0471).
9. From the product of step 7: 6-(Hydroxymethyl)-7,8-dihydropterin => Dihydropteroate. 6-(Hydroxymethyl)-7,8-dihydropterin + 4-Aminobenzoate <=> Dihydropteroate + H2O (R03066, EC 2.5.1.15). Catalysed by dihydropteroate synthase: folP (MW0469).
10. From the product of step 8: 6-Hydroxymethyl-7,8-dihydropterin diphosphate => Dihydropteroate. 6-Hydroxymethyl-7,8-dihydropterin diphosphate + 4-Aminobenzoate <=> Diphosphate + Dihydropteroate (R03067, EC 2.5.1.15). Catalysed by dihydropteroate synthase: folP.
11. Dihydropteroate => Dihydrofolate. ATP + Dihydropteroate + L-Glutamate <=> ADP + Orthophosphate + Dihydrofolate (R02237, EC 6.3.2.12, 6.3.2.17). Catalysed by dihydrofolate synthase / folylpolyglutamate synthase: folC (MW1606).
12. Dihydrofolate <=> Tetrahydrofolate. Tetrahydrofolate + NAD+ <=> Dihydrofolate + NADH + H+ (R00936, EC 1.5.1.3). Catalysed by dihydrofolate reductase: dfrA (MW1316). Alternatively: Tetrahydrofolate + NADP+ <=> Dihydrofolate + NADPH + H+ (R00939, EC 1.5.1.3). Catalysed by dihydrofolate reductase: dfrA.

Reaction sequence 5
1. UMP <=> UDP. ATP + UMP <=> ADP + UDP (R00158, EC 2.7.4.22). Catalysed by uridylate kinase: smbA (MW1141).
2. UDP <=> UTP. ATP + UDP <=> ADP + UTP (R00156, EC 2.7.4.6). Catalysed by nucleoside-diphosphate kinase: ndk (MW1358).
3. UTP => CTP. ATP + UTP + Ammonia <=> ADP + Orthophosphate + CTP (R00571, EC 6.3.4.2). Catalysed by CTP synthase: ctrA (MW2051). Alternatively: ATP + UTP + L-Glutamine + H2O <=> ADP + Orthophosphate + CTP + L-Glutamate (R00573, EC 6.3.4.2). Catalysed by CTP synthase: ctrA.
4. CTP <=> CDP. ATP + CDP <=> ADP + CTP (R00570, EC 2.7.4.6). Catalysed by nucleoside-diphosphate kinase: ndk.

Reaction sequence 6
1. L-Valine <=> 3-Methyl-2-oxobutanoic acid. L-Valine + 2-Oxoglutarate <=> 3-Methyl-2-oxobutanoic acid + L-Glutamate (R01214, EC 2.6.1.42). Catalysed by branched-chain amino acid aminotransferase: ilvE (MW0509).
2. 3-Methyl-2-oxobutanoic acid => 2-Dehydropantoate. 5,10-Methylenetetrahydrofolate + 3-Methyl-2-oxobutanoic acid + H2O <=> Tetrahydrofolate + 2-Dehydropantoate (R01226, EC 2.1.2.11). Catalysed by 3-methyl-2-oxobutanoate hydroxymethyltransferase: panB (MW2518).
3. 2-Dehydropantoate => (R)-Pantoate. (R)-Pantoate + NADP+ <=> 2-Dehydropantoate + NADPH + H+ (R02472, EC 1.1.1.169). Catalysed by 2-dehydropantoate 2-reductase: ORFID:MW2367 (MW2367), ORFID:MW2519 (MW2519).
4. New starting compound: L-Aspartate => beta-Alanine. L-Aspartate <=> beta-Alanine + CO2 (R00489, EC 4.1.1.11). Catalysed by aspartate 1-decarboxylase: panD (MW2516).
5. (R)-Pantoate + beta-Alanine => Pantothenate. ATP + (R)-Pantoate + beta-Alanine <=> AMP + Diphosphate + Pantothenate (R02473, EC 6.3.2.1). Catalysed by pantoate--beta-alanine ligase: panC (MW2517).

Reaction sequence 7
1. Pantothenate => D-4'-Phosphopantothenate. ATP + Pantothenate <=> ADP + D-4'-Phosphopantothenate (R03018, EC 2.7.1.33). Catalysed by type II pantothenate kinase: MW2054.
2. D-4'-Phosphopantothenate => (R)-4'-Phosphopantothenoyl-L-cysteine. CTP + D-4'-Phosphopantothenate + L-Cysteine <=> CMP + Diphosphate + (R)-4'-Phosphopantothenoyl-L-cysteine (R04231, EC 6.3.2.5). Catalysed by phosphopantothenoylcysteine decarboxylase / phosphopantothenate---cysteine ligase: ORFID:MW1094 (MW1094).
3. (R)-4'-Phosphopantothenoyl-L-cysteine => Pantetheine 4'-phosphate. (R)-4'-Phosphopantothenoyl-L-cysteine <=> Pantetheine 4'-phosphate + CO2 (R03269, EC 4.1.1.36). Catalysed by phosphopantothenoylcysteine decarboxylase / phosphopantothenate---cysteine ligase: ORFID:MW1094.
4. Pantetheine 4'-phosphate => Dephospho-CoA. ATP + Pantetheine 4'-phosphate <=> Diphosphate + Dephospho-CoA (R03035, EC 2.7.7.3). Catalysed by pantetheine-phosphate adenylyltransferase: ORFID:MW1007 (MW1007).
5. Dephospho-CoA => CoA. ATP + Dephospho-CoA <=> ADP + CoA (R00130, EC 2.7.1.24). Catalysed by dephospho-CoA kinase: MW1631.

Reaction sequence 8
1. Pimeloyl-[acyl-carrier protein] => 8-Amino-7-oxononanoate. Pimeloyl-[acyl-carrier protein] + L-Alanine <=> 8-Amino-7-oxononanoate + Acyl-carrier protein + CO2 (R10124, EC 2.3.1.47). Catalysed by 8-amino-7-oxononanoate synthase: ORFID:MW2347 (MW2347).
2. New starting compound: Pimeloyl-CoA => 8-Amino-7-oxononanoate. Pimeloyl-CoA + L-Alanine <=> 8-Amino-7-oxononanoate + CoA + CO2 (R03210, EC 2.3.1.47). Catalysed by 8-amino-7-oxononanoate synthase: ORFID:MW2347.
3. 8-Amino-7-oxononanoate => 7,8-Diaminononanoate. S-Adenosyl-L-methionine + 8-Amino-7-oxononanoate <=> S-Adenosyl-4-methylthio-2-oxobutanoate + 7,8-Diaminononanoate (R03231, EC 2.6.1.62). Catalysed by adenosylmethionine---8-amino-7-oxononanoate aminotransferase: bioA (MW2349).
4. 7,8-Diaminononanoate => Dethiobiotin. ATP + 7,8-Diaminononanoate + CO2 <=> ADP + Orthophosphate + Dethiobiotin (R03182, EC 6.3.3.3). Catalysed by dethiobiotin synthetase: bioD (MW2350).
5. Dethiobiotin => Biotin. Dethiobiotin + Sulfur donor + 2 S-Adenosyl-L-methionine + 2 e- + 2 H+ <=> Biotin + 2 L-Methionine + 2 5'-Deoxyadenosine (R01078, EC 2.8.1.6). Catalysed by biotin synthase: bioB (MW2348).

Reaction sequence 9
1. GTP => (8S)-3',8-Cyclo-7,8-dihydroguanosine 5'-triphosphate. GTP + S-Adenosyl-L-methionine + Reduced acceptor <=> (8S)-3',8-Cyclo-7,8-dihydroguanosine 5'-triphosphate + 5'-Deoxyadenosine + L-Methionine + Acceptor (R09394, EC 4.1.99.22). Catalysed by GTP 3',8-cyclase: moaA (MW2186).
2. (8S)-3',8-Cyclo-7,8-dihydroguanosine 5'-triphosphate => Precursor Z. (8S)-3',8-Cyclo-7,8-dihydroguanosine 5'-triphosphate + H2O <=> Precursor Z + Diphosphate (R11372, EC 4.6.1.17). Catalysed by cyclic pyranopterin monophosphate synthase: moaC (MW2192).
3. Precursor Z => Molybdopterin. Precursor Z + 2 Thiocarboxy-[sulfur-carrier protein] <=> Molybdopterin + 2 Sulfur-carrier protein (R09395, EC 2.8.1.12). Catalysed by molybdopterin synthase catalytic subunit: moaE (MW2189).
4. Molybdopterin => Adenylated molybdopterin. ATP + Molybdopterin <=> Diphosphate + Adenylated molybdopterin (R09726, EC 2.7.7.75). Catalysed by molybdopterin adenylyltransferase: moaB (MW2193).
5. Adenylated molybdopterin => Molybdoenzyme molybdenum cofactor. Adenylated molybdopterin + Molybdate <=> Molybdoenzyme molybdenum cofactor + AMP + H2O (R09735, EC 2.10.1.1). Catalysed by molybdopterin molybdotransferase: moeA (MW2191).

Reaction sequence 10
1. IMP => N6-(1,2-Dicarboxyethyl)-AMP. GTP + IMP + L-Aspartate <=> GDP + Orthophosphate + N6-(1,2-Dicarboxyethyl)-AMP (R01135, EC 6.3.4.4). Catalysed by adenylosuccinate synthase: purA (MW0017).
2. N6-(1,2-Dicarboxyethyl)-AMP => AMP. N6-(1,2-Dicarboxyethyl)-AMP <=> Fumarate + AMP (R01083, EC 4.3.2.2). Catalysed by adenylosuccinate lyase: purB (MW1849).
3. AMP => ADP. ATP + AMP <=> 2 ADP (R00127, EC 2.7.4.3). Catalysed by adenylate kinase: adk (MW2148).
4. ADP => ATP. ATP + NDP <=> ADP + Nucleoside triphosphate (R00331, EC 2.7.4.6). Catalysed by nucleoside-diphosphate kinase: ndk.

Reaction sequence 11
1. Tetrahydrofolate => 5,10-Methylenetetrahydrofolate. 5,10-Methylenetetrahydrofolate + Glycine + H2O <=> Tetrahydrofolate + L-Serine (R00945, EC 2.1.2.1). Catalysed by glycine hydroxymethyltransferase: glyA (MW2037).
2. 5,10-Methylenetetrahydrofolate <=> 5,10-Methenyltetrahydrofolate. 5,10-Methylenetetrahydrofolate + NADP+ <=> 5,10-Methenyltetrahydrofolate + NADPH (R01220, EC 1.5.1.5). Catalysed by methylenetetrahydrofolate dehydrogenase (NADP+) / methenyltetrahydrofolate cyclohydrolase: folD (MW0946).
3. 5,10-Methenyltetrahydrofolate <=> 10-Formyltetrahydrofolate. 5,10-Methenyltetrahydrofolate + H2O <=> 10-Formyltetrahydrofolate + H+ (R01655, EC 3.5.4.9). Catalysed by methylenetetrahydrofolate dehydrogenase (NADP+) / methenyltetrahydrofolate cyclohydrolase: folD.
4. 10-Formyltetrahydrofolate => Tetrahydrofolate. Tetrahydrofolate + Formate + ATP <=> ADP + Orthophosphate + 10-Formyltetrahydrofolate (R00943, EC 6.3.4.3). Catalysed by formate--tetrahydrofolate ligase: fhs (MW1675).

Reaction sequence 12
1. Octanoyl-[acp] => [Glycine cleavage system H]-N6-octanoyl-L-lysine. Octanoyl-[acp] + Glycine cleavage system H <=> [Glycine cleavage system H]-N6-octanoyl-L-lysine + Acyl-carrier protein (R12428, EC 2.3.1.181). Catalysed by lipoyl(octanoyl) transferase: MW1485.
2. [Glycine cleavage system H]-N6-octanoyl-L-lysine => Dihydrolipoylprotein. [Glycine cleavage system H]-N6-octanoyl-L-lysine + [Fe-S] cluster scaffold protein carrying a [4Fe-4S]2+ cluster + 2 S-Adenosyl-L-methionine + 2 Reduced [2Fe-2S] ferredoxin + 8 H+ <=> Dihydrolipoylprotein + [Fe-S] cluster scaffold protein + 2 Hydrogen sulfide + 4 Fe2+ + 2 L-Methionine + 2 5'-Deoxyadenosine + 2 Oxidized [2Fe-2S] ferredoxin (R12424, EC 2.8.1.8). Catalysed by lipoyl synthase: lipA (MW0807).
3. Dihydrolipoylprotein => Enzyme N6-(dihydrolipoyl)lysine. Dihydrolipoylprotein + Lipoyl-carrier protein E2 <=> Glycine cleavage system H + Enzyme N6-(dihydrolipoyl)lysine (R12432, EC 2.3.1.204). Catalysed by lipoyl-[GcvH]:protein N-lipoyltransferase: MW0544.

Reaction sequence 13 (genes listed for only part of it)
1. L-Glutamate => L-Glutamyl-tRNA(Glu). tRNA(Glu) + L-Glutamate + ATP <=> L-Glutamyl-tRNA(Glu) + Diphosphate + AMP (R05578, EC 6.1.1.24). Catalysed by nondiscriminating glutamyl-tRNA synthetase: gltX (MW0483).
2. L-Glutamyl-tRNA(Glu) => (S)-4-Amino-5-oxopentanoate. Reaction R04109 (hemA), as in step 1 of reaction sequence 3.
3. (S)-4-Amino-5-oxopentanoate => 5-Aminolevulinate. Reaction R02272 (hemL, gsaB), as in step 2 of reaction sequence 3.
4. 5-Aminolevulinate => Porphobilinogen. Reaction R00036 (hemB), as in step 3 of reaction sequence 3.
5. Porphobilinogen => Hydroxymethylbilane. Reaction R00084 (hemC), as in step 4 of reaction sequence 3.
6. Hydroxymethylbilane => Uroporphyrinogen III. Reaction R03165 (hemD), as in step 5 of reaction sequence 3.
7. Uroporphyrinogen III => Coproporphyrinogen III. Reaction R03197 (hemE), as in step 6 of reaction sequence 3.
8. Coproporphyrinogen III => Protoporphyrinogen IX. Reaction R03220 or R06895. No gene is listed for this step.
9. Protoporphyrinogen IX => Protoporphyrin. Protoporphyrinogen IX + 3 Oxygen <=> Protoporphyrin + 3 Hydrogen peroxide (R03222, EC 1.3.3.4). Catalysed by protoporphyrinogen/coproporphyrinogen III oxidase: hemY.
10. Protoporphyrin => Heme. Protoporphyrin + Fe2+ <=> Heme + 2 H+ (R00310, EC 4.98.1.1). Catalysed by protoporphyrin/coproporphyrin ferrochelatase: hemH.

Reaction sequence 14 (genes listed for only part of it)
1. Malonyl-[acyl-carrier protein] => Malonyl-[acp] methyl ester. Reaction R09543. No gene is listed for this step.
2. Malonyl-[acp] methyl ester => 3-Ketoglutaryl-[acp] methyl ester. Malonyl-[acp] methyl ester + Malonyl-[acyl-carrier protein] <=> 3-Ketoglutaryl-[acp] methyl ester + CO2 + Acyl-carrier protein (R10115, EC 2.3.1.179). Catalysed by 3-oxoacyl-[acyl-carrier-protein] synthase II: fab (MW0866).
3. 3-Ketoglutaryl-[acp] methyl ester => 3-Hydroxyglutaryl-[acp] methyl ester. 3-Ketoglutaryl-[acp] methyl ester + NADPH + H+ <=> 3-Hydroxyglutaryl-[acp] methyl ester + NADP+ (R10116, EC 1.1.1.100). Catalysed by 3-oxoacyl-[acyl-carrier protein] reductase: fabG (MW1114), ORFID:MW1163 (MW1163).
4. 3-Hydroxyglutaryl-[acp] methyl ester => Enoylglutaryl-[acp] methyl ester. 3-Hydroxyglutaryl-[acp] methyl ester <=> Enoylglutaryl-[acp] methyl ester + H2O (R10117, EC 4.2.1.59). Catalysed by 3-hydroxyacyl-[acyl-carrier-protein] dehydratase: MW2023.
5. Enoylglutaryl-[acp] methyl ester => Glutaryl-[acp] methyl ester. Enoylglutaryl-[acp] methyl ester + NADPH + H+ <=> Glutaryl-[acp] methyl ester + NADP+ (R10118, EC 1.3.1.10). Catalysed by enoyl-[acyl-carrier protein] reductase I: fabI (MW0892).
6. Glutaryl-[acp] methyl ester => 3-Ketopimeloyl-[acp] methyl ester. Glutaryl-[acp] methyl ester + Malonyl-[acyl-carrier protein] <=> 3-Ketopimeloyl-[acp] methyl ester + CO2 + Acyl-carrier protein (R10119, EC 2.3.1.179). Catalysed by 3-oxoacyl-[acyl-carrier-protein] synthase II: fab.
7. 3-Ketopimeloyl-[acp] methyl ester => 3-Hydroxypimeloyl-[acp] methyl ester. 3-Ketopimeloyl-[acp] methyl ester + NADPH + H+ <=> 3-Hydroxypimeloyl-[acp] methyl ester + NADP+ (R10120, EC 1.1.1.100). Catalysed by 3-oxoacyl-[acyl-carrier protein] reductase: fabG, ORFID:MW1163.
8. 3-Hydroxypimeloyl-[acp] methyl ester => Enoylpimeloyl-[acp] methyl ester. 3-Hydroxypimeloyl-[acp] methyl ester <=> Enoylpimeloyl-[acp] methyl ester + H2O (R10121, EC 4.2.1.59). Catalysed by 3-hydroxyacyl-[acyl-carrier-protein] dehydratase: MW2023.
9. Enoylpimeloyl-[acp] methyl ester => Pimeloyl-[acyl-carrier protein] methyl ester. Enoylpimeloyl-[acp] methyl ester + NADPH + H+ <=> Pimeloyl-[acyl-carrier protein] methyl ester + NADP+ (R10122, EC 1.3.1.10). Catalysed by enoyl-[acyl-carrier protein] reductase I: fabI.
10. Pimeloyl-[acyl-carrier protein] methyl ester => Pimeloyl-[acyl-carrier protein]. Reaction R09725. No gene is listed for this step.

Reaction sequence 15 (genes listed for only part of it)
1. L-Glutamyl-tRNA(Glu) => (S)-4-Amino-5-oxopentanoate. Reaction R04109 (hemA), as in step 1 of reaction sequence 3.
2. (S)-4-Amino-5-oxopentanoate => 5-Aminolevulinate. Reaction R02272 (hemL, gsaB), as in step 2 of reaction sequence 3.
3. 5-Aminolevulinate => Porphobilinogen. Reaction R00036 (hemB), as in step 3 of reaction sequence 3.
4. Porphobilinogen => Hydroxymethylbilane. Reaction R00084 (hemC), as in step 4 of reaction sequence 3.
5. Hydroxymethylbilane => Uroporphyrinogen III. Reaction R03165 (hemD), as in step 5 of reaction sequence 3.
6. Uroporphyrinogen III => Precorrin 2. 2 S-Adenosyl-L-methionine + Uroporphyrinogen III <=> 2 S-Adenosyl-L-homocysteine + Precorrin 2 (R03194, EC 2.1.1.107). Catalysed by uroporphyrin-III C-methyltransferase: nasF (MW2320).
7. Precorrin 2 => Sirohydrochlorin. Precorrin 2 + NAD+ <=> Sirohydrochlorin + NADH + H+ (R03947, EC 1.3.1.76). Catalysed by precorrin-2 dehydrogenase: ORFID:MW2539 (MW2539).
8. Sirohydrochlorin => Siroheme. Reaction R02864. No gene is listed for this step.

Reaction sequence 16
1. L-Glutamine => Carbamoyl phosphate. 2 ATP + L-Glutamine + HCO3- + H2O <=> 2 ADP + Orthophosphate + L-Glutamate + Carbamoyl phosphate (R00575, EC 6.3.5.5). Catalysed by carbamoyl-phosphate synthase large subunit: pyrAB (MW1086); carbamoyl-phosphate synthase small subunit: pyrAA (MW1085).
2. Carbamoyl phosphate => N-Carbamoyl-L-aspartate. Carbamoyl phosphate + L-Aspartate <=> Orthophosphate + N-Carbamoyl-L-aspartate (R01397, EC 2.1.3.2). Catalysed by aspartate carbamoyltransferase catalytic subunit: pyrB (MW1083).
3. N-Carbamoyl-L-aspartate => (S)-Dihydroorotate. (S)-Dihydroorotate + H2O <=> N-Carbamoyl-L-aspartate (R01993, EC 3.5.2.3). Catalysed by dihydroorotase: pyrC (MW1084).
4. (S)-Dihydroorotate => Orotate. (S)-Dihydroorotate + Fumarate <=> Orotate + Succinate (R01867, EC 1.3.98.1). Catalysed by dihydroorotate dehydrogenase (fumarate): ORFID:MW2509 (MW2509).
5. Orotate + 5-Phospho-alpha-D-ribose 1-diphosphate => Orotidine 5'-phosphate. Orotidine 5'-phosphate + Diphosphate <=> Orotate + 5-Phospho-alpha-D-ribose 1-diphosphate (R01870, EC 2.4.2.10). Catalysed by orotate phosphoribosyltransferase: pyrE (MW1088).
6. Orotidine 5'-phosphate => UMP. Orotidine 5'-phosphate <=> UMP + CO2 (R00965, EC 4.1.1.23). Catalysed by orotidine-5'-phosphate decarboxylase: pyrF (MW1087).

Further reactions
* Adenylyl-[sulfur-carrier protein] => Thiocarboxy-[sulfur-carrier protein]. [Enzyme]-S-sulfanylcysteine + Adenylyl-[sulfur-carrier protein] + Reduced acceptor <=> AMP + Thiocarboxy-[sulfur-carrier protein] + [Enzyme]-cysteine + Acceptor (R07461, EC 2.8.1.4). Catalysed by tRNA uracil 4-sulfurtransferase: ORFID:MW1658 (MW1658).
* 4-Amino-2-methyl-5-(phosphooxymethyl)pyrimidine => 4-Amino-5-hydroxymethyl-2-methylpyrimidine diphosphate. ATP + 4-Amino-2-methyl-5-(phosphooxymethyl)pyrimidine <=> ADP + 4-Amino-5-hydroxymethyl-2-methylpyrimidine diphosphate (R04509, EC 2.7.4.7). Catalysed by hydroxymethylpyrimidine/phosphomethylpyrimidine kinase: thiD (MW2016).
* 4-Amino-5-hydroxymethyl-2-methylpyrimidine diphosphate + 2-(2-Carboxy-4-methylthiazol-5-yl)ethyl phosphate => Thiamin monophosphate. 4-Amino-5-hydroxymethyl-2-methylpyrimidine diphosphate + 2-(2-Carboxy-4-methylthiazol-5-yl)ethyl phosphate <=> Thiamin monophosphate + Diphosphate + CO2 (R10712, EC 2.5.1.3). Catalysed by thiamine-phosphate pyrophosphorylase: thiE (MW2014).
* 2-Methoxy-6-all-trans-polyprenyl-1,4-benzoquinol => 5-Methoxy-2-methyl-3-(all-trans-polyprenyl)benzene-1,4-diol. S-Adenosyl-L-methionine + 2-Methoxy-6-all-trans-polyprenyl-1,4-benzoquinol <=> S-Adenosyl-L-homocysteine + 5-Methoxy-2-methyl-3-(all-trans-polyprenyl)benzene-1,4-diol (R09737, EC 2.1.1.201). Catalysed by demethylmenaquinone methyltransferase / 2-methoxy-6-polyprenyl-1,4-benzoquinol methylase: gerCB.
* Nicotinate D-ribonucleotide => Deamino-NAD+. ATP + Nicotinate D-ribonucleotide <=> Diphosphate + Deamino-NAD+ (R03005, EC 2.7.7.18). Catalysed by nicotinate-nucleotide adenylyltransferase: MW1545.
* Deamino-NAD+ => NAD+. ATP + Deamino-NAD+ + Ammonia <=> AMP + Diphosphate + NAD+ (R00189, EC 6.3.1.5). Catalysed by NAD+ synthase: nadE (MW1853).
* D-Fructose 6-phosphate => D-Mannose 6-phosphate. D-Mannose 6-phosphate <=> D-Fructose 6-phosphate (R00772, EC 5.3.1.8). Catalysed by mannose-6-phosphate isomerase: ORFID:MW2067 (MW2067), pmi (MW2563).
* D-Glucose 1-phosphate => UDP-glucose. UTP + D-Glucose 1-phosphate <=> Diphosphate + UDP-glucose (R00289, EC 2.7.7.9). Catalysed by UTP--glucose-1-phosphate uridylyltransferase: gtaB (MW2419).
* Thiamin monophosphate => Thiamine. Thiamin monophosphate + H2O <=> Thiamine + Orthophosphate (R02135, EC 3.1.3.1). Catalysed by alkaline phosphatase: phoB.
* Thiamine => Thiamin diphosphate. ATP + Thiamine <=> AMP + Thiamin diphosphate (R00619, EC 2.7.6.2). Catalysed by thiamine pyrophosphokinase: MW1106.
* Pimelate => Pimeloyl-CoA. ATP + Pimelate + CoA <=> AMP + Diphosphate + Pimeloyl-CoA (R03209, EC 6.2.1.14). Catalysed by 6-carboxyhexanoate--CoA ligase: ORFID:MW2346 (MW2346).
* 3-Aminopropanal => beta-Alanine. 3-Aminopropanal + NAD+ + H2O <=> beta-Alanine + NADH + H+ (R00904, EC 1.2.1.3). Catalysed by aldehyde dehydrogenase (NAD+): aldA (MW0142), ORFID:MW2046 (MW2046).
* 8-Amino-7-(carboxyamino)nonanoate => Dethiobiotin. 8-Amino-7-(carboxyamino)nonanoate + ATP <=> Dethiobiotin + ADP + Orthophosphate (R12934, EC 6.3.3.3). Catalysed by dethiobiotin synthetase: bioD.
* [Lipoyl-carrier protein E2]-N6-octanoyl-L-lysine => Enzyme N6-(dihydrolipoyl)lysine. [Lipoyl-carrier protein E2]-N6-octanoyl-L-lysine + [Fe-S] cluster scaffold protein carrying a [4Fe-4S]2+ cluster + 2 S-Adenosyl-L-methionine + 2 Reduced [2Fe-2S] ferredoxin + 8 H+ <=> Enzyme N6-(dihydrolipoyl)lysine + [Fe-S] cluster scaffold protein + 2 Hydrogen sulfide + 4 Fe2+ + 2 L-Methionine + 2 5'-Deoxyadenosine + 2 Oxidized [2Fe-2S] ferredoxin (R12423, EC 2.8.1.8). Catalysed by lipoyl synthase: lipA.
* D-Ribose 5-phosphate + D-Glyceraldehyde 3-phosphate + L-Glutamine => Pyridoxal phosphate. D-Ribose 5-phosphate + D-Glyceraldehyde 3-phosphate + L-Glutamine <=> Pyridoxal phosphate + L-Glutamate + 3 H2O + Orthophosphate (R10089, EC 4.3.3.6). Catalysed by pyridoxal 5'-phosphate synthase pdxS subunit: MW0474; pyridoxal 5'-phosphate synthase pdxT subunit: MW0475.
* Chorismate => 4-Amino-4-deoxychorismate. Chorismate + L-Glutamine <=> 4-Amino-4-deoxychorismate + L-Glutamate (R01716, EC 2.6.1.85). Catalysed by para-aminobenzoate synthetase component II: ORFID:MW0675 (MW0675); para-aminobenzoate synthetase component I: ORFID:MW0676 (MW0676).
* 4-Amino-4-deoxychorismate => 4-Aminobenzoate. 4-Amino-4-deoxychorismate <=> 4-Aminobenzoate + Pyruvate (R05553, EC 4.1.3.38). Catalysed by 4-amino-4-deoxychorismate lyase: ORFID:MW0677 (MW0677).
* Heme => Heme O. Heme + H2O + trans,trans-Farnesyl diphosphate <=> Heme O + Diphosphate (R07411, EC 2.5.1.141). Catalysed by heme o synthase: ctaB (MW0999).
* Heme O => Heme A. Heme O + H2O + 2 Acceptor <=> Heme A + 2 Reduced acceptor (R07412, EC 1.17.99.9). Catalysed by heme a synthase: ORFID:MW0998 (MW0998).
* GTP => 7,8-Dihydroneopterin 3'-triphosphate. GTP + H2O <=> 7,8-Dihydroneopterin 3'-triphosphate + Formate (R00424, EC 3.5.4.16). Catalysed by GTP cyclohydrolase IB: MW0521.
* 7,8-Dihydroneopterin 3'-triphosphate => 6-Pyruvoyltetrahydropterin. 7,8-Dihydroneopterin 3'-triphosphate <=> 6-Pyruvoyltetrahydropterin + Triphosphate (R04286, EC 4.2.3.12). Catalysed by 6-pyruvoyltetrahydropterin/6-carboxytetrahydropterin synthase: MW0673.
* 4-Methyl-5-(2-phosphooxyethyl)thiazole + 4-Amino-5-hydroxymethyl-2-methylpyrimidine diphosphate => Thiamin monophosphate. 4-Amino-5-hydroxymethyl-2-methylpyrimidine diphosphate + 4-Methyl-5-(2-phosphooxyethyl)thiazole <=> Diphosphate + Thiamin monophosphate (R03223, EC 2.5.1.3). Catalysed by thiamine-phosphate pyrophosphorylase: thiE.
* NAD+ => NADP+. ATP + NAD+ <=> ADP + NADP+ (R00104, EC 2.7.1.23). Catalysed by NAD+ kinase: MW0888.
* Dihydrofolate <=> Folate. Dihydrofolate + NAD+ <=> Folate + NADH + H+ (R02235, EC 1.5.1.3). Catalysed by dihydrofolate reductase: dfrA.
* Folate => Tetrahydrofolate. Tetrahydrofolate + 2 NAD+ <=> Folate + 2 NADH + 2 H+ (R00937, EC 1.5.1.3). Catalysed by dihydrofolate reductase: dfrA.
* Tetrahydrofolate <=> THF-L-glutamate. ATP + Tetrahydrofolate + L-Glutamate <=> ADP + Orthophosphate + THF-L-glutamate (R00942, EC 6.3.2.17). Catalysed by dihydrofolate synthase / folylpolyglutamate synthase: folC.
* Folate => Tetrahydrofolate. Tetrahydrofolate + 2 NADP+ <=> Folate + 2 NADPH + 2 H+ (R00940, EC 1.5.1.3). Catalysed by dihydrofolate reductase: dfrA.
* Dihydrofolate <=> Folate. Dihydrofolate + NADP+ <=> Folate + NADPH + H+ (R02236, EC 1.5.1.3). Catalysed by dihydrofolate reductase: dfrA.
* Thiamine => 5-(2-Hydroxyethyl)-4-methylthiazole + 4-Amino-5-hydroxymethyl-2-methylpyrimidine. Thiamine + H2O <=> 4-Amino-5-hydroxymethyl-2-methylpyrimidine + 5-(2-Hydroxyethyl)-4-methylthiazole + H+ (R02133, EC 3.5.99.2). Catalysed by thiaminase (transcriptional activator TenA): ORFID:MW2017 (MW2017).
* 4-Amino-5-hydroxymethyl-2-methylpyrimidine => 4-Amino-2-methyl-5-(phosphooxymethyl)pyrimidine. ATP + 4-Amino-5-hydroxymethyl-2-methylpyrimidine <=> ADP + 4-Amino-2-methyl-5-(phosphooxymethyl)pyrimidine (R03471, EC 2.7.1.49). Catalysed by hydroxymethylpyrimidine/phosphomethylpyrimidine kinase: thiD.
* 5-(2-Hydroxyethyl)-4-methylthiazole => 4-Methyl-5-(2-phosphooxyethyl)thiazole. ATP + 5-(2-Hydroxyethyl)-4-methylthiazole <=> ADP + 4-Methyl-5-(2-phosphooxyethyl)thiazole (R04448, EC 2.7.1.50). Catalysed by hydroxyethylthiazole kinase: thiM (MW2015).
* Enzyme N6-(dihydrolipoyl)lysine <=> Enzyme N6-(lipoyl)lysine. Enzyme N6-(dihydrolipoyl)lysine + NAD+ <=> Enzyme N6-(lipoyl)lysine + NADH + H+ (R07618, EC 1.8.1.4). Catalysed by dihydrolipoyl dehydrogenase: pdhD (MW0979), MW1471.
* Pyridoxal <=> Pyridoxal phosphate. ATP + Pyridoxal <=> ADP + Pyridoxal phosphate (R00174, EC 2.7.1.35). Catalysed by pyridoxine kinase: ORFID:MW0535 (MW0535).
* L-Methionine => S-Adenosyl-L-methionine. Orthophosphate + Diphosphate + S-Adenosyl-L-methionine <=> ATP + L-Methionine + H2O (R00177, EC 2.5.1.6). Catalysed by S-adenosylmethionine synthetase: metK (MW1728).
* Nicotinate => Nicotinate D-ribonucleotide. Nicotinate D-ribonucleotide + Diphosphate + ADP + Orthophosphate <=> Nicotinate + 5-Phospho-alpha-D-ribose 1-diphosphate + ATP + H2O + H+ (R01724, EC 6.3.4.21). Catalysed by nicotinate phosphoribosyltransferase: ORFID:MW1854 (MW1854).
* Pyridoxine <=> Pyridoxine phosphate. ATP + Pyridoxine <=> ADP + Pyridoxine phosphate (R01909, EC 2.7.1.35). Catalysed by pyridoxine kinase: ORFID:MW0535.
* L-Cysteine => [Enzyme]-S-sulfanylcysteine. [Enzyme]-cysteine + L-Cysteine <=> [Enzyme]-S-sulfanylcysteine + L-Alanine (R07460, EC 2.8.1.7). Catalysed by cysteine desulfurase: ORFID:MW1572 (MW1572), ORFID:MW1659 (MW1659).
* Octanoic acid => [Lipoyl-carrier protein E2]-N6-octanoyl-L-lysine. ATP + Octanoic acid + Lipoyl-carrier protein E2 <=> [Lipoyl-carrier protein E2]-N6-octanoyl-L-lysine + AMP + Diphosphate (R12429, EC 6.3.1.20). Catalysed by lipoate---protein ligase: ORFID:MW0304 (MW0304), ORFID:MW0908 (MW0908).
* 7,8-Dihydrobiopterin => Tetrahydrobiopterin. Tetrahydrobiopterin + NADP+ <=> 7,8-Dihydrobiopterin + NADPH + H+ (R11765, EC 1.5.1.3). Catalysed by dihydrofolate reductase: dfrA.
* THF-polyglutamate <=> THF-polyglutamate. ATP + THF-polyglutamate(n) + L-Glutamate <=> ADP + Orthophosphate + THF-polyglutamate(n+1) (R04241, EC 6.3.2.17). Catalysed by dihydrofolate synthase / folylpolyglutamate synthase: folC.

This pathway is Biosynthesis of cofactors - Staphylococcus aureus subsp. aureus MW2 (CA-MRSA).
KEGG pathway sam01240
Class: Pathway map

Modules complete in this genome
* Riboflavin biosynthesis, plants and bacteria, GTP => riboflavin/FMN/FAD (M00125)
* Tetrahydrofolate biosynthesis, GTP => THF (M00126)
* Adenine ribonucleotide biosynthesis, IMP => ADP,ATP (M00049)
* Pyrimidine ribonucleotide biosynthesis, UMP => UDP/UTP,CDP/CTP (M00052)
* C1-unit interconversion, prokaryotes (M00140)
* Menaquinone biosynthesis, chorismate (+ polyprenyl-PP) => menaquinol (M00116)
* Pantothenate biosynthesis, valine/L-aspartate => pantothenate (M00119)
* Coenzyme A biosynthesis, pantothenate => CoA (M00120)
* Biotin biosynthesis, pimeloyl-ACP/CoA => biotin (M00123)
* Biotin biosynthesis, BioW pathway, pimelate => pimeloyl-CoA => biotin (M00577)
* Lipoic acid biosynthesis, animals and bacteria, octanoyl-ACP => dihydrolipoyl-H => dihydrolipoyl-E2 (M00883)
* Molybdenum cofactor biosynthesis, GTP => molybdenum cofactor (M00880)
* Heme biosynthesis, bacteria, glutamyl-tRNA => coproporphyrin III => heme (M00926)
* Pyridoxal phosphate biosynthesis, R5P + glyceraldehyde-3P + glutamine => pyridoxal-P (M00916)
